A KEGG organism pathway
Organism: Microbacterium sp. PAMC 28756 (Prokaryotes > Bacteria > Actinomycetota > Microbacterium) (part 4 of 7)
Derived from the reference map by orthology, which does not show that the pathway is active here.

Reaction sequence 52
Step 9: Deamino-NAD+ <=> NAD+. Reaction R00189 (AXH82_09975), as in step 5 of reaction sequence 22.

Reaction sequence 53 (genes listed for only part of it)
Step 1: Chorismate <=> Anthranilate. Reaction R00985 or R00986. No gene is listed for this step.
Step 2: Anthranilate <=> N-(5-Phospho-D-ribosyl)anthranilate. N-(5-Phospho-D-ribosyl)anthranilate + Diphosphate <=> Anthranilate + 5-Phospho-alpha-D-ribose 1-diphosphate (R01073, EC 2.4.2.18). Catalysed by anthranilate phosphoribosyltransferase: AXH82_16645.
Step 3: N-(5-Phospho-D-ribosyl)anthranilate <=> 1-(2-Carboxyphenylamino)-1-deoxy-D-ribulose 5-phosphate (R03509, EC 5.3.1.24). Catalysed by phosphoribosyl isomerase A: AXH82_00465.
Step 4: 1-(2-Carboxyphenylamino)-1-deoxy-D-ribulose 5-phosphate <=> Indoleglycerol phosphate. 1-(2-Carboxyphenylamino)-1-deoxy-D-ribulose 5-phosphate <=> Indoleglycerol phosphate + CO2 + H2O (R03508, EC 4.1.1.48). Catalysed by indole-3-glycerol phosphate synthase: AXH82_14900.
Step 5: Indoleglycerol phosphate <=> L-Tryptophan. L-Serine + Indoleglycerol phosphate <=> L-Tryptophan + D-Glyceraldehyde 3-phosphate + H2O (R02722, EC 4.2.1.20). Catalysed by tryptophan synthase alpha chain: AXH82_14890; tryptophan synthase beta chain: AXH82_14895.

Reaction sequence 54 (genes listed for only part of it)
Step 1: D-Glucuronate <=> D-Fructuronate. Reaction R01482. No gene is listed for this step.
Step 2: D-Fructuronate <=> D-Mannonate. D-Mannonate + NAD+ <=> D-Fructuronate + NADH + H+ (R02454, EC 1.1.1.57). Catalysed by fructuronate reductase: AXH82_07930.
Step 3: D-Mannonate <=> 2-Dehydro-3-deoxy-D-gluconate. D-Mannonate <=> 2-Dehydro-3-deoxy-D-gluconate + H2O (R05606, EC 4.2.1.8). Catalysed by mannonate dehydratase: AXH82_07880.
Step 4: 2-Dehydro-3-deoxy-D-gluconate <=> 2-Dehydro-3-deoxy-6-phospho-D-gluconate. ATP + 2-Dehydro-3-deoxy-D-gluconate <=> ADP + 2-Dehydro-3-deoxy-6-phospho-D-gluconate (R01541, EC 2.7.1.45). Catalysed by 2-dehydro-3-deoxygluconokinase: AXH82_03790, AXH82_10290.
Step 5: 2-Dehydro-3-deoxy-6-phospho-D-gluconate <=> Pyruvate + D-Glyceraldehyde 3-phosphate. 2-Dehydro-3-deoxy-6-phospho-D-gluconate <=> D-Glyceraldehyde 3-phosphate + Pyruvate (R05605, EC 4.1.2.14). Catalysed by 2-dehydro-3-deoxyphosphogluconate aldolase / (4S)-4-hydroxy-2-oxoglutarate aldolase: AXH82_04615.

Reaction sequence 55 (genes listed for only part of it)
Step 1: Acetyl-CoA <=> Malonyl-CoA. ATP + Acetyl-CoA + HCO3- <=> ADP + Orthophosphate + Malonyl-CoA (R00742, EC 6.4.1.2). Catalysed by acetyl-CoA/propionyl-CoA/long-chain acyl-CoA carboxylase, biotin carboxylase, biotin carboxyl carrier protein: AXH82_00720, AXH82_08645.
Step 2: Malonyl-CoA <=> Malonyl-[acyl-carrier protein]. Malonyl-CoA + Acyl-carrier protein <=> CoA + Malonyl-[acyl-carrier protein] (R01626, EC 2.3.1.39). Catalysed by [acyl-carrier-protein] S-malonyltransferase: AXH82_15620.
Step 3: From the substrate of step 1: Acetyl-CoA <=> Acetyl-[acyl-carrier protein]. Reaction R01624. No gene is listed for this step.
Step 4: Acetyl-[acyl-carrier protein] + Malonyl-[acyl-carrier protein] <=> Acetoacetyl-[acp]. Acetyl-[acyl-carrier protein] + Malonyl-[acyl-carrier protein] <=> Acetoacetyl-[acp] + CO2 + Acyl-carrier protein (R04355, EC 2.3.1.179). Catalysed by 3-oxoacyl-[acyl-carrier-protein] synthase II: AXH82_15635.
* Alternative to steps 3-4: Acetyl-CoA + Malonyl-[acyl-carrier protein] <=> Acetoacetyl-[acp]. Acetyl-CoA + Malonyl-[acyl-carrier protein] <=> Acetoacetyl-[acp] + CoA + CO2 (R10707, EC 2.3.1.180). Catalysed by 3-oxoacyl-[acyl-carrier-protein] synthase III: AXH82_15625.

Reaction sequence 56
Step 1: L-Ornithine <=> L-Glutamate 5-semialdehyde. L-Ornithine + 2-Oxoglutarate <=> L-Glutamate 5-semialdehyde + L-Glutamate (R00667, EC 2.6.1.13). Catalysed by ornithine--oxo-acid transaminase: rocD (AXH82_04205).
Step 2: L-Glutamate 5-semialdehyde <=> (S)-1-Pyrroline-5-carboxylate. L-Glutamate 5-semialdehyde <=> (S)-1-Pyrroline-5-carboxylate + H2O (R03314). Non-enzymatic.
Step 3: (S)-1-Pyrroline-5-carboxylate <=> L-Proline. L-Proline + NAD+ <=> (S)-1-Pyrroline-5-carboxylate + NADH + H+ (R01248, EC 1.5.1.2). Catalysed by pyrroline-5-carboxylate reductase: AXH82_10005. Alternatively: Reaction R01251 (AXH82_10005), as in step 4 of reaction sequence 37.
Step 4: L-Proline <=> (S)-1-Pyrroline-5-carboxylate. Reaction R01253 (AXH82_04230, AXH82_04975), as in step 1 of reaction sequence 41.

Reaction sequence 57 (genes listed for only part of it)
Step 1: AMP <=> IMP. Reaction R00181. No gene is listed for this step.
Step 2: IMP <=> Inosine. IMP + H2O <=> Inosine + Orthophosphate (R01126, EC 3.1.3.5). Catalysed by 5'-nucleotidase: AXH82_10840; 5'-nucleotidase: AXH82_04860.
Step 3: From the substrate of step 1: AMP <=> Adenosine. AMP + H2O <=> Adenosine + Orthophosphate (R00183, EC 3.1.3.5). Catalysed by 5'-nucleotidase: AXH82_10840; 5'-nucleotidase: AXH82_04860.
Step 4: Adenosine <=> Inosine. Adenosine + H2O <=> Inosine + Ammonia (R01560, EC 3.5.4.4). Catalysed by adenosine deaminase: AXH82_00795.
Step 5: Inosine <=> Hypoxanthine. Inosine + Orthophosphate <=> Hypoxanthine + alpha-D-Ribose 1-phosphate (R01863, EC 2.4.2.1). Catalysed by purine-nucleoside phosphorylase: AXH82_00730; purine-nucleoside phosphorylase: AXH82_08320.
Step 6: Hypoxanthine <=> Xanthine. Reaction R01768 or R01769. No gene is listed for this step.
Step 7: Xanthine <=> Urate. Reaction R02103 or R02107. No gene is listed for this step.

Reaction sequence 58
Step 1: Chorismate <=> Prephenate (R01715, EC 5.4.99.5). Catalysed by chorismate mutase: AXH82_07450.
Step 2: Prephenate <=> Phenylpyruvate. Prephenate <=> Phenylpyruvate + H2O + CO2 (R01373, EC 4.2.1.51). Catalysed by prephenate dehydratase: AXH82_04030.
Step 3: Phenylpyruvate <=> L-Phenylalanine. L-Phenylalanine + 2-Oxoglutarate <=> Phenylpyruvate + L-Glutamate (R00694, EC 2.6.1.1, 2.6.1.9). Catalysed by aspartate aminotransferase: AXH82_02745; histidinol-phosphate aminotransferase: AXH82_00480, AXH82_01130, AXH82_05890.

Reaction sequence 59
Step 1: Chorismate <=> Prephenate. Reaction R01715 (AXH82_07450), as in step 1 of reaction sequence 58.
Step 2: Prephenate <=> 3-(4-Hydroxyphenyl)pyruvate. Prephenate + NAD+ <=> 3-(4-Hydroxyphenyl)pyruvate + CO2 + NADH + H+ (R01728, EC 1.3.1.12). Catalysed by prephenate dehydrogenase: AXH82_00215.
Step 3: 3-(4-Hydroxyphenyl)pyruvate <=> L-Tyrosine. L-Tyrosine + 2-Oxoglutarate <=> 3-(4-Hydroxyphenyl)pyruvate + L-Glutamate (R00734, EC 2.6.1.1, 2.6.1.9). Catalysed by aspartate aminotransferase: AXH82_02745; histidinol-phosphate aminotransferase: AXH82_00480, AXH82_01130, AXH82_05890.

Reaction sequence 60 (genes listed for only part of it)
Step 1: L-Methionine <=> S-Adenosyl-L-methionine. Orthophosphate + Diphosphate + S-Adenosyl-L-methionine <=> ATP + L-Methionine + H2O (R00177, EC 2.5.1.6). Catalysed by S-adenosylmethionine synthetase: AXH82_14955.
Step 2: S-Adenosyl-L-methionine <=> S-Adenosyl-L-homocysteine. S-Adenosyl-L-methionine + DNA cytosine <=> S-Adenosyl-L-homocysteine + 5-Methylcytosine in DNA (R04858, EC 2.1.1.37). Catalysed by DNA (cytosine-5)-methyltransferase 1: AXH82_00135.
Step 3: S-Adenosyl-L-homocysteine <=> L-Homocysteine. Reaction R00192. No gene is listed for this step.
Step 4: L-Serine + L-Homocysteine <=> L-Cystathionine. L-Serine + L-Homocysteine <=> L-Cystathionine + H2O (R01290, EC 4.2.1.22). Catalysed by cystathionine beta-synthase: AXH82_02515.

Reaction sequence 61 (genes listed for only part of it)
Step 1: Tetrahydrofolate <=> 5,10-Methylenetetrahydrofolate. 5,10-Methylenetetrahydrofolate + Glycine + H2O <=> Tetrahydrofolate + L-Serine (R00945, EC 2.1.2.1). Catalysed by glycine hydroxymethyltransferase: AXH82_11115.
Step 2: 5,10-Methylenetetrahydrofolate <=> 5,10-Methenyltetrahydrofolate. 5,10-Methylenetetrahydrofolate + NADP+ <=> 5,10-Methenyltetrahydrofolate + NADPH (R01220, EC 1.5.1.5). Catalysed by methylenetetrahydrofolate dehydrogenase (NADP+) / methenyltetrahydrofolate cyclohydrolase: AXH82_11120.
Step 3: 5,10-Methenyltetrahydrofolate <=> 10-Formyltetrahydrofolate. 5,10-Methenyltetrahydrofolate + H2O <=> 10-Formyltetrahydrofolate + H+ (R01655, EC 3.5.4.9). Catalysed by methylenetetrahydrofolate dehydrogenase (NADP+) / methenyltetrahydrofolate cyclohydrolase: AXH82_11120.
Step 4: 10-Formyltetrahydrofolate <=> Tetrahydrofolate. Reaction R00943. No gene is listed for this step.

Reaction sequence 62 (genes listed for only part of it)
Step 1: 3,4-Dihydroxyphenylacetate <=> 2-Hydroxy-5-carboxymethylmuconate semialdehyde. Reaction R03303. No gene is listed for this step.
Step 2: 2-Hydroxy-5-carboxymethylmuconate semialdehyde <=> 5-Carboxymethyl-2-hydroxymuconate. 2-Hydroxy-5-carboxymethylmuconate semialdehyde + NAD+ + H2O <=> 5-Carboxymethyl-2-hydroxymuconate + NADH + H+ (R04418, EC 1.2.1.60). Catalysed by 5-carboxymethyl-2-hydroxymuconic-semialdehyde dehydrogenase: AXH82_11150.
Step 3: 5-Carboxymethyl-2-hydroxymuconate <=> 5-Carboxy-2-oxohept-3-enedioate. Reaction R04379. No gene is listed for this step.
Step 4: 5-Carboxy-2-oxohept-3-enedioate <=> 2-Hydroxyhepta-2,4-dienedioate. 5-Carboxy-2-oxohept-3-enedioate <=> 2-Hydroxyhepta-2,4-dienedioate + CO2 (R04380, EC 4.1.1.68). Catalysed by 5-oxopent-3-ene-1,2,5-tricarboxylate decarboxylase / 2-hydroxyhepta-2,4-diene-1,7-dioate isomerase: AXH82_11160.
Step 5: 2-Hydroxyhepta-2,4-dienedioate <=> 2-Oxohept-3-enedioate. 2-Oxohept-3-enedioate <=> 2-Hydroxyhepta-2,4-dienedioate (R04134, EC 5.3.3.-). Catalysed by 5-oxopent-3-ene-1,2,5-tricarboxylate decarboxylase / 2-hydroxyhepta-2,4-diene-1,7-dioate isomerase: AXH82_11160.

Reaction sequence 63 (genes listed for only part of it)
Step 1: Pyruvate <=> (R)-2-Methylmalate. Reaction R07399. No gene is listed for this step.
Step 2: (R)-2-Methylmalate <=> 2-Methylmaleate. (R)-2-Methylmalate <=> 2-Methylmaleate + H2O (R03896, EC 4.2.1.35). Catalysed by 3-isopropylmalate/(R)-2-methylmalate dehydratase large subunit: AXH82_14010; 3-isopropylmalate/(R)-2-methylmalate dehydratase small subunit: AXH82_14015.
Step 3: 2-Methylmaleate <=> D-erythro-3-Methylmalate. 2-Methylmaleate + H2O <=> D-erythro-3-Methylmalate (R03898, EC 4.2.1.35). Catalysed by 3-isopropylmalate/(R)-2-methylmalate dehydratase large subunit: AXH82_14010; 3-isopropylmalate/(R)-2-methylmalate dehydratase small subunit: AXH82_14015.
Step 4: D-erythro-3-Methylmalate <=> 2-Oxobutanoate. 2-Oxobutanoate + CO2 + NADH + H+ <=> D-erythro-3-Methylmalate + NAD+ (R00994, EC 1.1.1.85). Catalysed by 3-isopropylmalate dehydrogenase: AXH82_13890.

Reaction sequence 64 (genes listed for only part of it)
Step 1: GMP <=> Guanosine. GMP + H2O <=> Guanosine + Orthophosphate (R01227, EC 3.1.3.5). Catalysed by 5'-nucleotidase: AXH82_10840; 5'-nucleotidase: AXH82_04860.
Step 2: Guanosine <=> Guanine. Guanosine + Orthophosphate <=> Guanine + alpha-D-Ribose 1-phosphate (R02147, EC 2.4.2.1). Catalysed by purine-nucleoside phosphorylase: AXH82_00730; purine-nucleoside phosphorylase: AXH82_08320.
Step 3: Guanine <=> Xanthine. Reaction R01676. No gene is listed for this step.
Step 4: Xanthine <=> Urate. Reaction R02103 or R02107. No gene is listed for this step.

Further reactions
* Acetoacetyl-[acp] <=> (3R)-3-Hydroxybutanoyl-[acyl-carrier protein]. (3R)-3-Hydroxybutanoyl-[acyl-carrier protein] + NADP+ <=> Acetoacetyl-[acp] + NADPH + H+ (R04533, EC 1.1.1.100). Catalysed by 3-oxoacyl-[acyl-carrier protein] reductase: AXH82_07825, AXH82_07850, AXH82_11485, AXH82_15705.
* Butyryl-[acp] + Malonyl-[acyl-carrier protein] <=> 3-Oxohexanoyl-[acp]. Butyryl-[acp] + Malonyl-[acyl-carrier protein] <=> 3-Oxohexanoyl-[acp] + CO2 + Acyl-carrier protein (R04952, EC 2.3.1.179). Catalysed by 3-oxoacyl-[acyl-carrier-protein] synthase II: AXH82_15635.
* 3-Oxohexanoyl-[acp] <=> (3R)-3-Hydroxyhexanoyl-[acyl-carrier protein]. (3R)-3-Hydroxyhexanoyl-[acyl-carrier protein] + NADP+ <=> 3-Oxohexanoyl-[acp] + NADPH + H+ (R04953, EC 1.1.1.100). Catalysed by 3-oxoacyl-[acyl-carrier protein] reductase: AXH82_07825, AXH82_07850, AXH82_11485, AXH82_15705.
* Hexanoyl-[acp] + Malonyl-[acyl-carrier protein] <=> 3-Oxooctanoyl-[acp]. Hexanoyl-[acp] + Malonyl-[acyl-carrier protein] <=> 3-Oxooctanoyl-[acp] + CO2 + Acyl-carrier protein (R04957, EC 2.3.1.179). Catalysed by 3-oxoacyl-[acyl-carrier-protein] synthase II: AXH82_15635.
* 3-Oxooctanoyl-[acp] <=> (3R)-3-Hydroxyoctanoyl-[acyl-carrier protein]. (3R)-3-Hydroxyoctanoyl-[acyl-carrier protein] + NADP+ <=> 3-Oxooctanoyl-[acp] + NADPH + H+ (R04536, EC 1.1.1.100). Catalysed by 3-oxoacyl-[acyl-carrier protein] reductase: AXH82_07825, AXH82_07850, AXH82_11485, AXH82_15705.
* Octanoyl-[acp] + Malonyl-[acyl-carrier protein] <=> 3-Oxodecanoyl-[acp]. Octanoyl-[acp] + Malonyl-[acyl-carrier protein] <=> 3-Oxodecanoyl-[acp] + CO2 + Acyl-carrier protein (R04960, EC 2.3.1.179). Catalysed by 3-oxoacyl-[acyl-carrier-protein] synthase II: AXH82_15635.
* 3-Oxodecanoyl-[acp] <=> (3R)-3-Hydroxydecanoyl-[acyl-carrier protein]. (3R)-3-Hydroxydecanoyl-[acyl-carrier protein] + NADP+ <=> 3-Oxodecanoyl-[acp] + NADPH (R04534, EC 1.1.1.100). Catalysed by 3-oxoacyl-[acyl-carrier protein] reductase: AXH82_07825, AXH82_07850, AXH82_11485, AXH82_15705.
* Decanoyl-[acp] + Malonyl-[acyl-carrier protein] <=> 3-Oxododecanoyl-[acp]. Decanoyl-[acp] + Malonyl-[acyl-carrier protein] <=> 3-Oxododecanoyl-[acp] + CO2 + Acyl-carrier protein (R04963, EC 2.3.1.179). Catalysed by 3-oxoacyl-[acyl-carrier-protein] synthase II: AXH82_15635.
* 3-Oxododecanoyl-[acp] <=> (3R)-3-Hydroxydodecanoyl-[acyl-carrier protein]. (3R)-3-Hydroxydodecanoyl-[acyl-carrier protein] + NADP+ <=> 3-Oxododecanoyl-[acp] + NADPH + H+ (R04964, EC 1.1.1.100). Catalysed by 3-oxoacyl-[acyl-carrier protein] reductase: AXH82_07825, AXH82_07850, AXH82_11485, AXH82_15705.
* Dodecanoyl-[acyl-carrier protein] + Malonyl-[acyl-carrier protein] <=> 3-Oxotetradecanoyl-[acp]. Dodecanoyl-[acyl-carrier protein] + Malonyl-[acyl-carrier protein] <=> 3-Oxotetradecanoyl-[acp] + CO2 + Acyl-carrier protein (R04726, EC 2.3.1.179). Catalysed by 3-oxoacyl-[acyl-carrier-protein] synthase II: AXH82_15635.
* 3-Oxotetradecanoyl-[acp] <=> (3R)-3-Hydroxytetradecanoyl-[acyl-carrier protein]. (3R)-3-Hydroxytetradecanoyl-[acyl-carrier protein] + NADP+ <=> 3-Oxotetradecanoyl-[acp] + NADPH + H+ (R04566, EC 1.1.1.100). Catalysed by 3-oxoacyl-[acyl-carrier protein] reductase: AXH82_07825, AXH82_07850, AXH82_11485, AXH82_15705.
* Tetradecanoyl-[acp] + Malonyl-[acyl-carrier protein] <=> 3-Oxohexadecanoyl-[acp]. Tetradecanoyl-[acp] + Malonyl-[acyl-carrier protein] <=> 3-Oxohexadecanoyl-[acp] + CO2 + Acyl-carrier protein (R04968, EC 2.3.1.179). Catalysed by 3-oxoacyl-[acyl-carrier-protein] synthase II: AXH82_15635.
* 3-Oxohexadecanoyl-[acp] <=> (3R)-3-Hydroxypalmitoyl-[acyl-carrier protein]. (3R)-3-Hydroxypalmitoyl-[acyl-carrier protein] + NADP+ <=> 3-Oxohexadecanoyl-[acp] + NADPH + H+ (R04543, EC 1.1.1.100). Catalysed by 3-oxoacyl-[acyl-carrier protein] reductase: AXH82_07825, AXH82_07850, AXH82_11485, AXH82_15705.
* 3-Hydroxypropionyl-CoA <=> Propenoyl-CoA. 3-Hydroxypropionyl-CoA <=> Propenoyl-CoA + H2O (R03045, EC 4.2.1.17). Catalysed by enoyl-CoA hydratase: AXH82_04285.
* Propanoyl-CoA <=> (S)-Methylmalonyl-CoA. ATP + Propanoyl-CoA + HCO3- <=> ADP + Orthophosphate + (S)-Methylmalonyl-CoA (R01859, EC 6.4.1.3). Catalysed by acetyl-CoA/propionyl-CoA/long-chain acyl-CoA carboxylase, biotin carboxylase, biotin carboxyl carrier protein: AXH82_00720, AXH82_08645; propionyl-CoA/long-chain acyl-CoA carboxylase carboxyl transferase subunit: AXH82_00685.
* OPC8-CoA <=> trans-2-Enoyl-OPC8-CoA. OPC8-CoA + FAD <=> trans-2-Enoyl-OPC8-CoA + FADH2 (R07888, EC 1.3.3.6). Catalysed by acyl-CoA oxidase: AXH82_09030.
* 3-Oxo-OPC8-CoA <=> OPC6-CoA. OPC6-CoA + Acetyl-CoA <=> CoA + 3-Oxo-OPC8-CoA (R07891, EC 2.3.1.16). Catalysed by acetyl-CoA acyltransferase: AXH82_15325.
* OPC6-CoA <=> trans-2-Enoyl-OPC6-CoA. OPC6-CoA + FAD <=> trans-2-Enoyl-OPC6-CoA + FADH2 (R07892, EC 1.3.3.6). Catalysed by acyl-CoA oxidase: AXH82_09030.
* 3-Oxo-OPC6-CoA <=> OPC4-CoA. OPC4-CoA + Acetyl-CoA <=> CoA + 3-Oxo-OPC6-CoA (R07895, EC 2.3.1.16). Catalysed by acetyl-CoA acyltransferase: AXH82_15325.
* OPC4-CoA <=> trans-2-Enoyl-OPC4-CoA. OPC4-CoA + FAD <=> trans-2-Enoyl-OPC4-CoA + FADH2 (R07896, EC 1.3.3.6). Catalysed by acyl-CoA oxidase: AXH82_09030.
* 3-Oxo-OPC4-CoA <=> (+)-7-Isojasmonic acid CoA. (+)-7-Isojasmonic acid CoA + Acetyl-CoA <=> CoA + 3-Oxo-OPC4-CoA (R07899, EC 2.3.1.16). Catalysed by acetyl-CoA acyltransferase: AXH82_15325.
* 2-Oxoglutarate <=> L-Glutamate. L-Glutamate + NADP+ + H2O <=> 2-Oxoglutarate + Ammonia + NADPH + H+ (R00248, EC 1.4.1.13, 1.4.1.4). Catalysed by glutamate dehydrogenase (NADP+): AXH82_11665; glutamate synthase (NADPH) large chain: AXH82_14880; glutamate synthase (NADPH) small chain: gltD (AXH82_14875).
* D-Erythrose 4-phosphate + Glycerone phosphate <=> Sedoheptulose 1,7-bisphosphate. Sedoheptulose 1,7-bisphosphate <=> Glycerone phosphate + D-Erythrose 4-phosphate (R01829, EC 4.1.2.13). Catalysed by fructose-bisphosphate aldolase, class II: AXH82_07510, AXH82_11890.
* 5'-Methylthioadenosine <=> 5-Methylthio-D-ribose. 5'-Methylthioadenosine + H2O <=> Adenine + 5-Methylthio-D-ribose (R01401, EC 3.2.2.9). Catalysed by adenosylhomocysteine nucleosidase: AXH82_09970.
* Geranylgeranyl diphosphate <=> Prephytoene diphosphate. 2 Geranylgeranyl diphosphate <=> Diphosphate + Prephytoene diphosphate (R02065, EC 2.5.1.32). Catalysed by 15-cis-phytoene synthase: AXH82_01420.
* Prephytoene diphosphate <=> 15-cis-Phytoene. Prephytoene diphosphate <=> Diphosphate + 15-cis-Phytoene (R04218, EC 2.5.1.32). Catalysed by 15-cis-phytoene synthase: AXH82_01420.
* Chorismate <=> 2-Amino-2-deoxyisochorismate. 2-Amino-2-deoxyisochorismate + L-Glutamate <=> Chorismate + L-Glutamine (R08956, EC 2.6.1.86). Catalysed by 2-amino-4-deoxychorismate synthase: AXH82_13275.
* Dolichyl phosphate D-mannose + [Protein]-L-serine <=> (Man)1 (Ser/Thr)1. Dolichyl phosphate D-mannose + [Protein]-L-serine <=> Dolichyl phosphate + G13027 (R07620, EC 2.4.1.109). Catalysed by dolichyl-phosphate-mannose-protein mannosyltransferase: AXH82_01115.
* 5-Aminopentanoate <=> 5-Oxopentanoate. 5-Aminopentanoate + 2-Oxoglutarate <=> 5-Oxopentanoate + L-Glutamate (R02274, EC 2.6.1.48). Catalysed by 4-aminobutyrate aminotransferase / (S)-3-amino-2-methylpropionate transaminase / 5-aminovalerate transaminase: AXH82_02660, AXH82_03520.
* 5-Oxopentanoate <=> Glutarate. 5-Oxopentanoate + NAD+ + H2O <=> Glutarate + NADH + H+ (R02401, EC 1.2.1.20). Catalysed by succinate-semialdehyde dehydrogenase / glutarate-semialdehyde dehydrogenase: AXH82_02635, AXH82_02640.
* Glutaryl-CoA <=> Crotonoyl-CoA. Glutaryl-CoA + Electron-transferring flavoprotein <=> Crotonoyl-CoA + Reduced electron-transferring flavoprotein + CO2 (R02488, EC 1.3.8.6). Catalysed by glutaryl-CoA dehydrogenase: AXH82_10945.
* D-Glycerate <=> 2-Phospho-D-glycerate. D-Glycerate + ATP <=> 2-Phospho-D-glycerate + ADP (R08572, EC 2.7.1.165). Catalysed by glycerate 2-kinase: AXH82_04055.
* 2-Phosphoglycolate <=> Glycolate. 2-Phosphoglycolate + H2O <=> Glycolate + Orthophosphate (R01334, EC 3.1.3.18). Catalysed by phosphoglycolate phosphatase: AXH82_07000.
* Glycolate + Oxygen <=> Glyoxylate + Hydrogen peroxide (R00475, EC 1.1.3.15). Catalysed by glycolate dehydrogenase FAD-linked subunit: AXH82_11090.
* Malonyl-[acp] methyl ester <=> 3-Ketoglutaryl-[acp] methyl ester. Malonyl-[acp] methyl ester + Malonyl-[acyl-carrier protein] <=> 3-Ketoglutaryl-[acp] methyl ester + CO2 + Acyl-carrier protein (R10115, EC 2.3.1.179). Catalysed by 3-oxoacyl-[acyl-carrier-protein] synthase II: AXH82_15635.
* 3-Ketoglutaryl-[acp] methyl ester <=> 3-Hydroxyglutaryl-[acp] methyl ester. 3-Ketoglutaryl-[acp] methyl ester + NADPH + H+ <=> 3-Hydroxyglutaryl-[acp] methyl ester + NADP+ (R10116, EC 1.1.1.100). Catalysed by 3-oxoacyl-[acyl-carrier protein] reductase: AXH82_07825, AXH82_07850, AXH82_11485, AXH82_15705.
* Glutaryl-[acp] methyl ester <=> 3-Ketopimeloyl-[acp] methyl ester. Glutaryl-[acp] methyl ester + Malonyl-[acyl-carrier protein] <=> 3-Ketopimeloyl-[acp] methyl ester + CO2 + Acyl-carrier protein (R10119, EC 2.3.1.179). Catalysed by 3-oxoacyl-[acyl-carrier-protein] synthase II: AXH82_15635.
* 3-Ketopimeloyl-[acp] methyl ester <=> 3-Hydroxypimeloyl-[acp] methyl ester. 3-Ketopimeloyl-[acp] methyl ester + NADPH + H+ <=> 3-Hydroxypimeloyl-[acp] methyl ester + NADP+ (R10120, EC 1.1.1.100). Catalysed by 3-oxoacyl-[acyl-carrier protein] reductase: AXH82_07825, AXH82_07850, AXH82_11485, AXH82_15705.
* 4-Amino-5-hydroxymethyl-2-methylpyrimidine diphosphate + 2-(2-Carboxy-4-methylthiazol-5-yl)ethyl phosphate <=> Thiamin monophosphate. 4-Amino-5-hydroxymethyl-2-methylpyrimidine diphosphate + 2-(2-Carboxy-4-methylthiazol-5-yl)ethyl phosphate <=> Thiamin monophosphate + Diphosphate + CO2 (R10712, EC 2.5.1.3). Catalysed by hydroxymethylpyrimidine kinase / phosphomethylpyrimidine kinase / thiamine-phosphate diphosphorylase: AXH82_00370.
* Thiamin monophosphate <=> Thiamin diphosphate. ATP + Thiamin monophosphate <=> ADP + Thiamin diphosphate (R00617, EC 2.7.4.16). Catalysed by thiamine-monophosphate kinase: AXH82_14045.
* 2-Methoxy-6-all-trans-polyprenyl-1,4-benzoquinol <=> 5-Methoxy-2-methyl-3-(all-trans-polyprenyl)benzene-1,4-diol. S-Adenosyl-L-methionine + 2-Methoxy-6-all-trans-polyprenyl-1,4-benzoquinol <=> S-Adenosyl-L-homocysteine + 5-Methoxy-2-methyl-3-(all-trans-polyprenyl)benzene-1,4-diol (R09737, EC 2.1.1.201). Catalysed by demethylmenaquinone methyltransferase / 2-methoxy-6-polyprenyl-1,4-benzoquinol methylase: AXH82_03095.
* UDP-glucose <=> UDP-glucuronate. UDP-glucose + H2O + 2 NAD+ <=> UDP-glucuronate + 2 NADH + 2 H+ (R00286, EC 1.1.1.22). Catalysed by UDPglucose 6-dehydrogenase: AXH82_12475, AXH82_13495.
* Xylitol <=> D-Xylulose. Xylitol + NAD+ <=> D-Xylulose + NADH + H+ (R01896, EC 1.1.1.14). Catalysed by L-iditol 2-dehydrogenase: AXH82_05715.
* D-Xylulose <=> D-Xylulose 5-phosphate. ATP + D-Xylulose <=> ADP + D-Xylulose 5-phosphate (R01639, EC 2.7.1.17). Catalysed by xylulokinase: AXH82_04445, AXH82_05090, AXH82_05720, AXH82_05740.
* trans-Cinnamate <=> cis-3-(3-Carboxyethenyl)-3,5-cyclohexadiene-1,2-diol. trans-Cinnamate + Oxygen + NADH + H+ <=> cis-3-(3-Carboxyethenyl)-3,5-cyclohexadiene-1,2-diol + NAD+ (R06783, EC 1.14.12.19). Catalysed by 3-phenylpropionate/trans-cinnamate dioxygenase ferredoxin component: AXH82_15795.
* L-Galactose <=> L-Galactono-1,4-lactone. L-Galactose + NAD+ <=> L-Galactono-1,4-lactone + NADH + H+ (R07675, EC 1.1.1.122). Catalysed by D-threo-aldose 1-dehydrogenase: AXH82_04375, AXH82_04500.
* Isopenicillin N <=> Penicillin N (R04147, EC 5.1.1.17). Catalysed by isopenicillin-N epimerase: AXH82_04565.
* Oxaloacetate <=> L-Aspartate. L-Aspartate + 2-Oxoglutarate <=> Oxaloacetate + L-Glutamate (R00355, EC 2.6.1.1). Catalysed by aspartate aminotransferase: AXH82_02745.
* Pyruvate <=> L-Alanine. L-Alanine + 2-Oxoglutarate <=> Pyruvate + L-Glutamate (R00258, EC 2.6.1.2). Catalysed by alanine-synthesizing transaminase: AXH82_03550, AXH82_12685.
* (6Z,9Z,12Z,15Z,18Z,21Z)-Tetracosahexaenoyl-CoA => (2E,6Z,9Z,12Z,15Z,18Z,21Z)-Tetracosaheptaenoyl-CoA. (6Z,9Z,12Z,15Z,18Z,21Z)-Tetracosahexaenoyl-CoA + Oxygen <=> (2E,6Z,9Z,12Z,15Z,18Z,21Z)-Tetracosaheptaenoyl-CoA + Hydrogen peroxide (R07934, EC 1.3.3.6). Catalysed by acyl-CoA oxidase: AXH82_09030.
* (6Z,9Z,12Z,15Z,18Z)-Tetracosapentaenoyl-CoA => (2E,6Z,9Z,12Z,15Z,18Z)-Tetracosahexaenoyl-CoA. (6Z,9Z,12Z,15Z,18Z)-Tetracosapentaenoyl-CoA + Oxygen <=> (2E,6Z,9Z,12Z,15Z,18Z)-Tetracosahexaenoyl-CoA + Hydrogen peroxide (R07950, EC 1.3.3.6). Catalysed by acyl-CoA oxidase: AXH82_09030.
* Anthraniloyl-CoA <=> 2-Methylquinolin-4-ol. Anthraniloyl-CoA + 2 Malonyl-CoA <=> 2-Methylquinolin-4-ol + 3 CO2 + 3 CoA (R12049, EC 2.3.1.-). Catalysed by acyl carrier protein: AXH82_15630.
* Indoleglycerol phosphate <=> Indole. Indoleglycerol phosphate <=> Indole + D-Glyceraldehyde 3-phosphate (R02340, EC 4.2.1.20). Catalysed by tryptophan synthase alpha chain: AXH82_14890; tryptophan synthase beta chain: AXH82_14895.
* Acetate <=> Acetyl-CoA. ATP + Acetate + CoA <=> AMP + Diphosphate + Acetyl-CoA (R00235, EC 6.2.1.1). Catalysed by acetyl-CoA synthetase: AXH82_02315, AXH82_06000, AXH82_16600.
* 5,10-Methylenetetrahydrofolate <=> 5-Methyltetrahydrofolate. 5-Methyltetrahydrofolate + NAD+ <=> 5,10-Methylenetetrahydrofolate + NADH + H+ (R07168, EC 1.5.1.54). Catalysed by methylenetetrahydrofolate reductase (NADH): AXH82_00500.
* 2-Oxo-3-hydroxy-4-phosphobutanoate <=> O-Phospho-4-hydroxy-L-threonine. O-Phospho-4-hydroxy-L-threonine + 2-Oxoglutarate <=> 2-Oxo-3-hydroxy-4-phosphobutanoate + L-Glutamate (R05085, EC 2.6.1.52). Catalysed by phosphoserine aminotransferase: AXH82_01470.
* Pyridoxine phosphate <=> Pyridoxal phosphate. Pyridoxine phosphate + Oxygen <=> Hydrogen peroxide + Pyridoxal phosphate (R00278, EC 1.4.3.5). Catalysed by pyridoxamine 5'-phosphate oxidase: AXH82_15730.
* Thiamin monophosphate <=> Thiamine. Thiamin monophosphate + H2O <=> Thiamine + Orthophosphate (R02135, EC 3.1.3.100). Catalysed by ribosome biogenesis GTPase / thiamine phosphate phosphatase: AXH82_12735.
* 2-trans,6-trans-Farnesal <=> Farnesoic acid. 2-trans,6-trans-Farnesal + NAD+ + H2O <=> Farnesoic acid + NADH + H+ (R08146, EC 1.2.1.3). Catalysed by aldehyde dehydrogenase (NAD+): AXH82_16425.
* L-Threonine <=> 2-Oxobutanoate. L-Threonine <=> 2-Oxobutanoate + Ammonia (R00996, EC 4.3.1.19). Catalysed by threonine dehydratase: AXH82_11805.
* (Gal)1 (GlcNAc)2 (S)1 <=> (Gal)1 (GlcNAc)1 (S)1. G13074 + H2O <=> G01391 + N-Acetyl-D-glucosamine (R07809, EC 3.2.1.52). Catalysed by hexosaminidase: AXH82_11065, AXH82_11110.
* (Gal)1 (GlcNAc)2 (S)2 <=> (Gal)1 (GlcNAc)1 (S)1. G13073 + H2O <=> G01391 + N-Acetyl-D-glucosamine 6-sulfate (R07810, EC 3.2.1.52). Catalysed by hexosaminidase: AXH82_11065, AXH82_11110.
* S-Adenosyl-L-homocysteine <=> S-Ribosyl-L-homocysteine. S-Adenosyl-L-homocysteine + H2O <=> S-Ribosyl-L-homocysteine + Adenine (R00194, EC 3.2.2.9). Catalysed by adenosylhomocysteine nucleosidase: AXH82_09970.
* Very-long-chain acyl-CoA <=> Very-long-chain alpha-carboxyacyl-CoA. ATP + Very-long-chain acyl-CoA + HCO3- <=> ADP + Orthophosphate + Very-long-chain alpha-carboxyacyl-CoA (R13256, EC 6.4.1.-). Catalysed by acetyl-CoA/propionyl-CoA/long-chain acyl-CoA carboxylase, biotin carboxylase, biotin carboxyl carrier protein: AXH82_00720, AXH82_08645; propionyl-CoA/long-chain acyl-CoA carboxylase carboxyl transferase subunit: AXH82_00685.
* (2R)-O-Phospho-3-sulfolactate <=> (2R)-3-Sulfolactate. (2R)-O-Phospho-3-sulfolactate + H2O <=> (2R)-3-Sulfolactate + Orthophosphate (R05789, EC 3.1.3.71). Catalysed by 2-phosphosulfolactate phosphatase: AXH82_10235.
* (2R)-3-Sulfolactate <=> 3-Sulfopyruvate. (2R)-3-Sulfolactate + NAD+ <=> 3-Sulfopyruvate + NADH + H+ (R07136, EC 1.1.1.37). Catalysed by malate dehydrogenase: AXH82_09170.
* L-Arginine <=> L-Ornithine + Urea. L-Arginine + H2O <=> L-Ornithine + Urea (R00551, EC 3.5.3.1). Catalysed by arginase: AXH82_09830, AXH82_12885, AXH82_14805.
* L-Aspartate <=> beta-Alanine. L-Aspartate <=> beta-Alanine + CO2 (R00489, EC 4.1.1.15). Catalysed by glutamate decarboxylase: AXH82_04650.
* Propanoyl-CoA <=> Propenoyl-CoA. Propanoyl-CoA + Oxygen <=> Propenoyl-CoA + Hydrogen peroxide (R12356, EC 1.3.3.6). Catalysed by acyl-CoA oxidase: AXH82_09030.
* 3-Oxopropanoate <=> Acetyl-CoA. 3-Oxopropanoate + CoA + NAD+ <=> Acetyl-CoA + CO2 + NADH + H+ (R00705, EC 1.2.1.18, 1.2.1.27). Catalysed by malonate-semialdehyde dehydrogenase (acetylating) / methylmalonate-semialdehyde dehydrogenase: AXH82_03815, AXH82_04300.

The pathway described above: Metabolic pathways - Microbacterium sp. PAMC 28756
KEGG pathway mip01100
